One subsystem of Core_model_1_0_0_alpha (Subasree514/Flux_Simulations), a genome-scale metabolic model of an organism or community that the file does not name: 3 reactions.

1. CATAL-RXN:Catalase, EC 1.11.1.6
   2 HYDROGEN-PEROXIDE => OXYGEN-MOLECULE + 2 H2O  (peroxisome)

2. SUPEROX-DISMUT-RXN:Superoxide dismutase, EC 1.15.1.1
   2 H+ + 2 SUPER-OXIDE => HYDROGEN-PEROXIDE + OXYGEN-MOLECULE  (cytoplasm)

3. SUPEROX-DISMUT-RXN:Superoxide dismutase, EC 1.15.1.1
   2 H+ + 2 SUPER-OXIDE => HYDROGEN-PEROXIDE + OXYGEN-MOLECULE  (plastid)

Subsystem: reactive oxygen species degradation